Carbon fixation pathways in prokaryotes in Segniliparus rotundus (strain ATCC BAA-972 / CDC 1076 / CIP 108378 / DSM 44985 / JCM 13578)
Subsystem of Path2Models BMID000000141019, a genome-scale metabolic model of Segniliparus rotundus (strain ATCC BAA-972 / CDC 1076 / CIP 108378 / DSM 44985 / JCM 13578). It holds 30 reactions and 65 genes.
The model assigns no subsystems; reactions are grouped by the KEGG pathway of their KEGG reaction, so a group may be only a fragment of its pathway. Arrows are two-way because the pipeline did not curate directions.

reaction | equation | compartment | EC | gene rule | PMID
Succinate:CoA ligase (ADP-forming) | ADP + phosphate + succinyl-CoA(5-) ⇌ CoA + succinate(2-) + ATP | intracellular | 6.2.1.4, 6.2.1.5 | Srot_1497 or Srot_1498 | -
Succinate:(acceptor) oxidoreductase | H(+) + succinate(2-) + FAD ⇌ H(+) + FADH2 + fumarate(2-) | intracellular | 1.3.5.1, 1.3.99.1 | Srot_2154 or Srot_2155 or Srot_2156 or Srot_2157 | -
(S)-malate hydro-lyase (fumarate-forming) | H2O + fumarate(2-) ⇌ (S)-malate | intracellular | 4.2.1.2 | Srot_2589 or MetaCyc_GHEU_2632_MONOMER | -
(S)-malate:NAD+ oxidoreductase | H(+) + NADH(2-) + oxaloacetate ⇌ NAD(+) + (S)-malate | intracellular | 1.1.1.299, 1.1.1.37, 1.1.1.38 | Srot_0534 or MetaCyc_GHEU_1899_MONOMER or MetaCyc_GHEU_546_MONOMER | -
succinyl-CoA:malate CoA-transferase | succinyl-CoA(5-) + (S)-malate ⇌ (S)-malyl-CoA + succinate(2-) | intracellular | 2.8.3.- | Srot_1497 or Srot_1498 | -
(S)-3-Hydroxybutanoyl-CoA:NAD+ oxidoreductase | H(+) + NADH(2-) + acetoacetyl-CoA(4-) ⇌ (S)-3-hydroxybutanoyl-CoA(4-) + NAD(+) | intracellular | 1.1.1.157, 1.1.1.211, 1.1.1.35 | Srot_2536 or Srot_1910 or Srot_2523 | -
(S)-3-Hydroxybutanoyl-CoA hydro-lyase | H2O + crotonoyl-CoA(4-) ⇌ (S)-3-hydroxybutanoyl-CoA(4-) | intracellular | 4.2.1.-, 4.2.1.116, 4.2.1.17, 4.2.1.55 | Srot_0314 or Srot_1373 or Srot_2079 or Srot_2410 or Srot_2536 or Srot_2824 or MetaCyc_GHEU_322_MONOMER or MetaCyc_GHEU_1383_MONOMER or MetaCyc_GHEU_1401_MONOMER or MetaCyc_GHEU_1963_MONOMER or MetaCyc_GHEU_2117_MONOMER or MetaCyc_GHEU_2452_MONOMER or MetaCyc_GHEU_2732_MONOMER or MetaCyc_GHEU_2874_MONOMER | -
5-methyltetrahydrofolate:NAD+ oxidoreductase | H(+) + NADH(2-) + (6R)-5,10-methylenetetrahydrofolate ⇌ 5-methyltetrahydrofolate(2-) + NAD(+) | intracellular | 1.5.1.20 | Srot_1072 or MetaCyc_GHEU_1096_MONOMER | -
isocitrate hydro-lyase (cis-aconitate-forming) | H2O + cis-aconitate(3-) ⇌ isocitrate(3-) | intracellular | 4.2.1.3 | Srot_1473 | -
Isocitrate:NADP+ oxidoreductase (decarboxylating) | CO(2) + 2-oxoglutarate + NADPH ⇌ NADP(+) + isocitrate(3-) | intracellular | 1.1.1.42 | Srot_1311 or Srot_1886 | -
3-oxopropanoate:NADP+ oxidoreductase (CoA-malonylating) | H(+) + malonyl-CoA(5-) + NADPH ⇌ CoA + 3-oxopropanoate + NADP(+) | intracellular | 1.2.1.-, 1.2.1.18, 1.2.1.75 | Srot_0673 | -
3-hydroxypropionate:NADP+ oxidoreductase | H(+) + 3-oxopropanoate + NADPH ⇌ NADP(+) + 3-hydroxypropanoate | intracellular | 1.1.1.-, 1.1.1.298 | MetaCyc_GHEU_2110_MONOMER | -
5,10-methylenetetrahydrofolate:NADP+ oxidoreductase | (6R)-5,10-methylenetetrahydrofolate + NADP(+) ⇌ (6R)-5,10-methenyltetrahydrofolate + NADPH | intracellular | 1.5.1.5 | Srot_1890 or MetaCyc_GHEU_1926_MONOMER | -
5,10-Methenyltetrahydrofolate 5-hydrolase (decyclizing) | H2O + (6R)-5,10-methenyltetrahydrofolate ⇌ H(+) + 10-formyltetrahydrofolate(2-) | intracellular | 3.5.4.9, 6.3.4.3 | Srot_1890 or MetaCyc_GHEU_1926_MONOMER | -
Formate:tetrahydrofolate ligase (ADP-forming) | ATP + formate + (6S)-5,6,7,8-tetrahydrofolate ⇌ 10-formyltetrahydrofolate(2-) + ADP + phosphate | intracellular | 3.5.4.9, 6.3.4.3 | Srot_1501 or Srot_1502 | -
formate:NADP+ oxidoreductase | formate + NADP(+) ⇌ CO(2) + NADPH | intracellular | 1.2.1.2, 1.2.1.43 | Srot_1882 | -
phosphate:oxaloacetate carboxy-lyase (adding phosphate;phosphoenolpyruvate-forming) | H(+) + oxaloacetate + phosphate ⇌ CO(2) + H2O + phosphoenolpyruvate | intracellular | 4.1.1.31 | Srot_0621 or Srot_2829 | -
pyruvate:ferredoxin 2-oxidoreductase (CoA-acetylating) | H(+) + CO(2) + reduced ferredoxin + acetyl-CoA(4-) ⇌ CoA + oxidized ferredoxin + pyruvate | intracellular | 1.2.7.-, 1.2.7.1 | Srot_0760 or Srot_1317 or Srot_1984 or Srot_2734 | -
2-oxoglutarate:ferredoxin oxidoreductase (decarboxylating) | 2 H(+) + CO(2) + 2 reduced ferredoxin + succinyl-CoA(5-) ⇌ CoA + 2 oxidized ferredoxin + 2-oxoglutarate | intracellular | 1.2.7.3 | Srot_0760 or Srot_1984 or Srot_2097 | -
Pyruvate:carbon-dioxide ligase (ADP-forming) | pyruvate + ATP + bicarbonate ⇌ H(+) + oxaloacetate + ADP + phosphate | intracellular | 6.4.1.1 | Srot_1302 or MetaCyc_GHEU_1328_MONOMER | -
acetyl-CoA:oxaloacetate C-acetyltransferase [(pro-S)-carboxymethyl-forming, ADP-phosphorylating] | CoA + citrate + ATP ⇌ acetyl-CoA(4-) + oxaloacetate + ADP + phosphate | intracellular | 2.3.3.8, 4.1.3.6 | Srot_0185 or Srot_2884 or Srot_1097 | -
Acetate:CoA ligase (AMP-forming) | diphosphate(3-) + AMP + acetyl-CoA(4-) ⇌ CoA + acetate + ATP | intracellular | 6.2.1.1 | Srot_1118 or MetaCyc_GHEU_1143_MONOMER | -
ATP:acetate phosphotransferase | acetyl phosphate(2-) + ADP ⇌ acetate + ATP | intracellular | 2.7.2.1, 2.7.2.15 | Srot_2367 or MetaCyc_GHEU_2409_MONOMER | -
Acetyl-CoA:acetyl-CoA C-acetyltransferase | CoA + acetoacetyl-CoA(4-) ⇌ 2 acetyl-CoA(4-) | intracellular | 2.3.1.16, 2.3.1.9 | Srot_0579 or Srot_2160 or Srot_2537 | -
Acetyl-CoA:carbon-dioxide ligase (ADP-forming) | H(+) + malonyl-CoA(5-) + ADP + phosphate ⇌ acetyl-CoA(4-) + ATP + bicarbonate | intracellular | 6.4.1.2 | Srot_0519 | -
Propanoyl-CoA:carbon-dioxide ligase (ADP-forming) | H(+) + (S)-methylmalonyl-CoA(5-) + ADP + phosphate ⇌ ATP + bicarbonate + propionyl-CoA(4-) | intracellular | 6.4.1.3 | Srot_2412 or Srot_2980 | -
acetyl-CoA:phosphate acetyltransferase | CoA + acetyl phosphate(2-) ⇌ acetyl-CoA(4-) + phosphate | intracellular | 2.3.1.8 | - | -
ATP:pyruvate,water phosphotransferase | H2O + pyruvate + ATP ⇌ 2 H(+) + AMP + phosphoenolpyruvate + phosphate | intracellular | 2.7.9.2 | Srot_1346 or Srot_1348 or Srot_2057 | -
citrate hydro-lyase (cis-aconitate-forming) | H2O + cis-aconitate(3-) ⇌ citrate | intracellular | 4.2.1.3, 4.2.1.4 | Srot_1473 or MetaCyc_GHEU_1502_MONOMER | -
3-Hydroxypropionyl-CoA hydro-lyase | H2O + acryloyl-CoA(4-) ⇌ 3-hydroxypropanoyl-CoA(4-) | intracellular | 4.2.1.116, 4.2.1.17 | Srot_0314 or Srot_1373 or Srot_2079 or Srot_2410 or Srot_2536 or Srot_2824 | -

Genes: Srot_1118, MetaCyc_GHEU_1143_MONOMER, Srot_1497, Srot_1498, Srot_2589, MetaCyc_GHEU_2632_MONOMER, Srot_1473, MetaCyc_GHEU_1502_MONOMER, Srot_0534, MetaCyc_GHEU_1899_MONOMER, MetaCyc_GHEU_546_MONOMER, Srot_1302, MetaCyc_GHEU_1328_MONOMER, Srot_2536, Srot_1910, Srot_2523, Srot_0314, Srot_1373, Srot_2079, Srot_2410, Srot_2824, MetaCyc_GHEU_322_MONOMER, MetaCyc_GHEU_1383_MONOMER, MetaCyc_GHEU_1401_MONOMER, MetaCyc_GHEU_1963_MONOMER, MetaCyc_GHEU_2117_MONOMER, MetaCyc_GHEU_2452_MONOMER, MetaCyc_GHEU_2732_MONOMER, MetaCyc_GHEU_2874_MONOMER, Srot_0579, Srot_2160, Srot_2537, Srot_2412, Srot_2980, Srot_2367, MetaCyc_GHEU_2409_MONOMER, Srot_1311, Srot_1886, Srot_0621, Srot_2829, Srot_1346, Srot_1348, Srot_2057, Srot_0673, Srot_2154, Srot_2155, Srot_2156, Srot_2157, Srot_1072, MetaCyc_GHEU_1096_MONOMER, Srot_1890, MetaCyc_GHEU_1926_MONOMER, Srot_0519, Srot_1501, Srot_1502, Srot_0760, Srot_1317, Srot_1984, Srot_2734, Srot_0185, Srot_2884, Srot_1097, Srot_2097, Srot_1882, MetaCyc_GHEU_2110_MONOMER